A KEGG organism pathway
Organism: Bacillus amyloliquefaciens TA208 (Prokaryotes > Bacteria > Bacilli > Bacillus)
Derived from the reference map by orthology, which does not show that the pathway is active here.

Reactions:
2-Oxo-3-hydroxy-4-phosphobutanoate <=> O-Phospho-4-hydroxy-L-threonine. O-Phospho-4-hydroxy-L-threonine + 2-Oxoglutarate <=> 2-Oxo-3-hydroxy-4-phosphobutanoate + L-Glutamate (R05085, EC 2.6.1.52). Catalysed by phosphoserine aminotransferase: serC (BAMTA208_04710).
D-Ribose 5-phosphate + D-Glyceraldehyde 3-phosphate + L-Glutamine => Pyridoxal phosphate. D-Ribose 5-phosphate + D-Glyceraldehyde 3-phosphate + L-Glutamine <=> Pyridoxal phosphate + L-Glutamate + 3 H2O + Orthophosphate (R10089, EC 4.3.3.6). Catalysed by pyridoxal 5'-phosphate synthase pdxS subunit: pdxS (BAMTA208_00050); pyridoxal 5'-phosphate synthase pdxT subunit: pdxT (BAMTA208_00055).
O-Phospho-4-hydroxy-L-threonine => 4-Hydroxy-L-threonine. O-Phospho-4-hydroxy-L-threonine + H2O <=> 4-Hydroxy-L-threonine + Orthophosphate (R05086, EC 4.2.3.1). Catalysed by threonine synthase: thrC (BAMTA208_16330).
Pyridoxal => Pyridoxal phosphate. ATP + Pyridoxal <=> ADP + Pyridoxal phosphate (R00174, EC 2.7.1.35). Catalysed by pyridoxine kinase: pdxK (BAMTA208_19235).
Pyridoxine => Pyridoxine phosphate. ATP + Pyridoxine <=> ADP + Pyridoxine phosphate (R01909, EC 2.7.1.35). Catalysed by pyridoxine kinase: pdxK.
Pyridoxamine => Pyridoxamine phosphate. ATP + Pyridoxamine <=> ADP + Pyridoxamine phosphate (R02493, EC 2.7.1.35). Catalysed by pyridoxine kinase: pdxK.

Name of this pathway: Vitamin B6 metabolism - Bacillus amyloliquefaciens TA208
KEGG pathway baz00750
Class: Metabolism > Metabolism of cofactors and vitamins

Modules complete in this genome:
Pyridoxal phosphate biosynthesis, R5P + glyceraldehyde-3P + glutamine => pyridoxal-P (M00916)
